Pathway: Biosynthesis of nucleotide sugars - Intrasporangium calvum
KEGG pathway ica01250
Organism: Intrasporangium calvum (Prokaryotes > Bacteria > Actinomycetota > Intrasporangium)
The steps and any description are KEGG's general ones. This genome's genes are matched to them by orthology.
Only part of this genome's gene assignments is listed here.
Class: Pathway map

UDP-MurNAc biosynthesis, Fru-6P => UDP-MurNAc (module M00995, complete in this genome)
Step 1: D-Fructose 6-phosphate => D-Glucosamine 6-phosphate. L-Glutamine + D-Fructose 6-phosphate <=> L-Glutamate + D-Glucosamine 6-phosphate (R00768, EC 2.6.1.16). Catalysed by glutamine---fructose-6-phosphate transaminase (isomerizing): Intca_0944, Intca_1001.
Step 2: D-Glucosamine 6-phosphate => alpha-D-Glucosamine 1-phosphate. alpha-D-Glucosamine 1-phosphate <=> D-Glucosamine 6-phosphate (R02060, EC 5.4.2.10). Catalysed by phosphoglucosamine mutase: Intca_2706.
Step 3: alpha-D-Glucosamine 1-phosphate => N-Acetyl-alpha-D-glucosamine 1-phosphate. Acetyl-CoA + alpha-D-Glucosamine 1-phosphate <=> CoA + N-Acetyl-alpha-D-glucosamine 1-phosphate (R05332, EC 2.3.1.157). Catalysed by bifunctional UDP-N-acetylglucosamine pyrophosphorylase / glucosamine-1-phosphate N-acetyltransferase: glucosamine-1-phosphate (Intca_0922).
Step 4: N-Acetyl-alpha-D-glucosamine 1-phosphate => UDP-N-acetyl-alpha-D-glucosamine. UTP + N-Acetyl-alpha-D-glucosamine 1-phosphate <=> Diphosphate + UDP-N-acetyl-alpha-D-glucosamine (R00416, EC 2.7.7.23). Catalysed by bifunctional UDP-N-acetylglucosamine pyrophosphorylase / glucosamine-1-phosphate N-acetyltransferase: glucosamine-1-phosphate.
Step 5: UDP-N-acetyl-alpha-D-glucosamine => UDP-N-acetyl-3-(1-carboxyvinyl)-D-glucosamine. Phosphoenolpyruvate + UDP-N-acetyl-alpha-D-glucosamine <=> UDP-N-acetyl-3-(1-carboxyvinyl)-D-glucosamine + Orthophosphate (R00660, EC 2.5.1.7). Catalysed by UDP-N-acetylglucosamine 1-carboxyvinyltransferase: Intca_1916, Intca_2427.
Step 6: UDP-N-acetyl-3-(1-carboxyvinyl)-D-glucosamine => UDP-N-acetylmuramate. UDP-N-acetylmuramate + NAD+ <=> UDP-N-acetyl-3-(1-carboxyvinyl)-D-glucosamine + NADH + H+ (R03191, EC 1.3.1.98). Catalysed by UDP-N-acetylmuramate dehydrogenase: Intca_2794. Alternatively: UDP-N-acetylmuramate + NADP+ <=> UDP-N-acetyl-3-(1-carboxyvinyl)-D-glucosamine + NADPH + H+ (R03192, EC 1.3.1.98). Catalysed by UDP-N-acetylmuramate dehydrogenase: Intca_2794.

UDP-Glc biosynthesis, Glc => UDP-Glc (module M00549, complete in this genome)
Step 1: alpha-D-Glucose => alpha-D-Glucose 6-phosphate. ATP + alpha-D-Glucose <=> ADP + alpha-D-Glucose 6-phosphate (R01786, EC 2.7.1.2). Catalysed by glucokinase: Intca_0951, Intca_1972. Alternatively: Polyphosphate + alpha-D-Glucose <=> Polyphosphate + alpha-D-Glucose 6-phosphate (R02189, EC 2.7.1.63). Catalysed by polyphosphate glucokinase: Intca_2037.
Step 2: alpha-D-Glucose 6-phosphate => D-Glucose 1-phosphate. D-Glucose 1-phosphate <=> alpha-D-Glucose 6-phosphate (R00959, EC 5.4.2.2). Catalysed by phosphoglucomutase: Intca_2403.
Step 3: D-Glucose 1-phosphate => UDP-glucose. UTP + D-Glucose 1-phosphate <=> Diphosphate + UDP-glucose (R00289, EC 2.7.7.9). Catalysed by UTP--glucose-1-phosphate uridylyltransferase: Intca_0891.

dTDP-L-Rha biosynthesis, Glc-1P => dTDP-L-Rha (module M00793, complete in this genome)
Step 1: D-Glucose 1-phosphate => dTDP-glucose. dTTP + D-Glucose 1-phosphate <=> Diphosphate + dTDP-glucose (R02328, EC 2.7.7.24). Catalysed by glucose-1-phosphate thymidylyltransferase: Intca_1174.
Step 2: dTDP-glucose => dTDP-4-oxo-6-deoxy-D-glucose. dTDP-glucose <=> dTDP-4-oxo-6-deoxy-D-glucose + H2O (R06513, EC 4.2.1.46). Catalysed by dTDP-glucose 4,6-dehydratase: Intca_1169.
Step 3: dTDP-4-oxo-6-deoxy-D-glucose <=> dTDP-4-dehydro-beta-L-rhamnose (R06514, EC 5.1.3.13). Catalysed by dTDP-4-dehydrorhamnose 3,5-epimerase: Intca_1175.
Step 4: dTDP-4-dehydro-beta-L-rhamnose => dTDP-L-rhamnose. dTDP-L-rhamnose + NADP+ <=> dTDP-4-dehydro-beta-L-rhamnose + NADPH + H+ (R02777, EC 1.1.1.133). Catalysed by dTDP-4-dehydrorhamnose reductase: Intca_1168.

GDP-Man biosynthesis, Fru-6P => GDP-Man (module M01000, complete in this genome)
Step 1: D-Fructose 6-phosphate <=> D-Mannose 6-phosphate. D-Mannose 6-phosphate <=> D-Fructose 6-phosphate (R00772, EC 5.3.1.8). Catalysed by mannose-6-phosphate isomerase: Intca_2936; glucose/mannose-6-phosphate isomerase: Intca_2512.
Step 2: D-Mannose 6-phosphate <=> D-Mannose 1-phosphate (R01818, EC 5.4.2.8). Catalysed by phosphomannomutase: Intca_1224, Intca_2514.
Step 3: D-Mannose 1-phosphate => GDP-mannose. GTP + D-Mannose 1-phosphate <=> Diphosphate + GDP-mannose (R00885, EC 2.7.7.13). Catalysed by mannose-1-phosphate guanylyltransferase: mannose-1-phosphate (Intca_1206).

UDP-Gal biosynthesis, Gal => UDP-Gal (module M00554, complete in this genome)
Step 1: alpha-D-Galactose => alpha-D-Galactose 1-phosphate. ATP + alpha-D-Galactose <=> ADP + alpha-D-Galactose 1-phosphate (R01092, EC 2.7.1.6). Catalysed by galactokinase: Intca_2809.
Step 2: alpha-D-Galactose 1-phosphate => UDP-alpha-D-galactose. UDP-glucose + alpha-D-Galactose 1-phosphate <=> D-Glucose 1-phosphate + UDP-alpha-D-galactose (R00955, EC 2.7.7.12). Catalysed by UDPglucose--hexose-1-phosphate uridylyltransferase: Intca_2810.

UDP-ManNAcA biosynthesis, UDP-GlcNAc => UDP-ManNAcA (module M01014, complete in this genome)
Step 1: UDP-N-acetyl-alpha-D-glucosamine <=> UDP-N-acetyl-D-mannosamine (R00420, EC 5.1.3.14). Catalysed by UDP-N-acetylglucosamine 2-epimerase (non-hydrolysing): Intca_3295.
Step 2: UDP-N-acetyl-D-mannosamine => UDP-N-acetyl-D-mannosaminouronate. UDP-N-acetyl-D-mannosamine + 2 NAD+ + H2O <=> UDP-N-acetyl-D-mannosaminouronate + 2 NADH + 2 H+ (R03317, EC 1.1.1.336). Catalysed by UDP-N-acetyl-D-mannosaminuronic acid dehydrogenase: Intca_3294.

UDP-GalNAcA biosynthesis, UDP-GlcNAc => UDP-GalNAcA (module M01036, partly present)
Step 1: UDP-N-acetyl-alpha-D-glucosamine => UDP-N-acetyl-2-amino-2-deoxy-D-glucuronate. UDP-N-acetyl-alpha-D-glucosamine + 2 NAD+ + H2O <=> UDP-N-acetyl-2-amino-2-deoxy-D-glucuronate + 2 NADH + 2 H+ (R00421, EC 1.1.1.136). Catalysed by UDP-N-acetyl-D-glucosamine/UDP-N-acetyl-D-galactosamine dehydrogenase: Intca_2644; UDP-N-acetyl-D-glucosamine dehydrogenase: Intca_3290.
Step 2: UDP-N-acetyl-2-amino-2-deoxy-D-glucuronate <=> UDP-N-acetyl-D-galactosaminuronic acid. Reaction R08706.
Step 3: From the substrate of step 1: UDP-N-acetyl-alpha-D-glucosamine <=> UDP-N-acetyl-D-galactosamine. Reaction R00418.
Step 4: UDP-N-acetyl-D-galactosamine => UDP-N-acetyl-D-galactosaminuronic acid. UDP-N-acetyl-D-galactosamine + 2 NAD+ + H2O <=> UDP-N-acetyl-D-galactosaminuronic acid + 2 NADH + 2 H+ (R06894, EC 1.1.1.-). Catalysed by UDP-N-acetyl-D-glucosamine/UDP-N-acetyl-D-galactosamine dehydrogenase: Intca_2644.

Further reactions
- UDP-N-acetyl-alpha-D-glucosamine => UDP-2-acetamido-2,6-dideoxy-beta-L-arabino-hexos-4-ulose. UDP-N-acetyl-alpha-D-glucosamine <=> UDP-2-acetamido-2,6-dideoxy-beta-L-arabino-hexos-4-ulose + H2O (R09697, EC 4.2.1.115). Catalysed by UDP-N-acetylglucosamine 4,6-dehydratase: Intca_2637.
- dTDP-4-oxo-6-deoxy-D-glucose => dTDP-4-amino-4,6-dideoxy-D-galactose. dTDP-4-amino-4,6-dideoxy-D-galactose + 2-Oxoglutarate <=> dTDP-4-oxo-6-deoxy-D-glucose + L-Glutamate (R04438, EC 2.6.1.59). Catalysed by dTDP-4-amino-4,6-dideoxygalactose transaminase: Intca_0495.
- UDP-glucose => UDP-glucuronate. UDP-glucose + H2O + 2 NAD+ <=> UDP-glucuronate + 2 NADH + 2 H+ (R00286, EC 1.1.1.22). Catalysed by UDPglucose 6-dehydrogenase: Intca_1205.
- 2,4-Diacetamido-2,4,6-trideoxy-D-mannopyranose => N,N'-Diacetyllegionaminate. 2,4-Diacetamido-2,4,6-trideoxy-D-mannopyranose + Phosphoenolpyruvate + H2O <=> N,N'-Diacetyllegionaminate + Orthophosphate (R10304, EC 2.5.1.101). Catalysed by N,N'-diacetyllegionaminate synthase: Intca_1261.
- UDP-glucose <=> UDP-alpha-D-galactose (R00291, EC 5.1.3.2). Catalysed by UDP-glucose 4-epimerase: Intca_0215, Intca_0650, Intca_2623.
- D-Glucose 1-phosphate => ADP-glucose. ATP + D-Glucose 1-phosphate <=> Diphosphate + ADP-glucose (R00948, EC 2.7.7.27). Catalysed by glucose-1-phosphate adenylyltransferase: Intca_1726.
- alpha-D-Glucose 6-phosphate <=> D-Fructose 6-phosphate (R13199, EC 5.3.1.9). Catalysed by glucose-6-phosphate isomerase: Intca_1692; glucose/mannose-6-phosphate isomerase: Intca_2512.
- D-Fructose => D-Fructose 6-phosphate. ATP + D-Fructose <=> ADP + D-Fructose 6-phosphate (R00760, EC 2.7.1.4). Catalysed by fructokinase: Intca_2694.

Modules complete in this genome
- UDP-Glc biosynthesis, Glc => UDP-Glc (M00549)
- UDP-Gal biosynthesis, Gal => UDP-Gal (M00554)
- dTDP-L-Rha biosynthesis, Glc-1P => dTDP-L-Rha (M00793)
- UDP-GlcNAc biosynthesis, prokaryotes, Fru-6P => UDP-GlcNAc (M00909)
- UDP-MurNAc biosynthesis, Fru-6P => UDP-MurNAc (M00995)
- UDP-ManNAcA biosynthesis, UDP-GlcNAc => UDP-ManNAcA (M01014)
- GDP-Man biosynthesis, Fru-6P => GDP-Man (M01000)
